A KEGG organism pathway
Organism: Xenorhabdus griffiniae (Prokaryotes > Bacteria > Enterobacteria > Xenorhabdus)
The steps and any description are KEGG's general ones. This genome's genes are matched to them by orthology.
Only part of this genome's gene assignments is listed here. (part 2 of 2)

Reaction sequence 12
3. 8-Amino-7-oxononanoate => 7,8-Diaminononanoate. S-Adenosyl-L-methionine + 8-Amino-7-oxononanoate <=> S-Adenosyl-4-methylthio-2-oxobutanoate + 7,8-Diaminononanoate (R03231, EC 2.6.1.62). Catalysed by adenosylmethionine---8-amino-7-oxononanoate aminotransferase: bioA (QL128_13220).
4. 7,8-Diaminononanoate => Dethiobiotin. ATP + 7,8-Diaminononanoate + CO2 <=> ADP + Orthophosphate + Dethiobiotin (R03182, EC 6.3.3.3). Catalysed by dethiobiotin synthetase: bioD (QL128_10125), bioD (QL128_13200).
5. Dethiobiotin => Biotin. Dethiobiotin + Sulfur donor + 2 S-Adenosyl-L-methionine + 2 e- + 2 H+ <=> Biotin + 2 L-Methionine + 2 5'-Deoxyadenosine (R01078, EC 2.8.1.6). Catalysed by biotin synthase: bioB (QL128_13215).

Reaction sequence 13
1. GTP => (8S)-3',8-Cyclo-7,8-dihydroguanosine 5'-triphosphate. GTP + S-Adenosyl-L-methionine + Reduced acceptor <=> (8S)-3',8-Cyclo-7,8-dihydroguanosine 5'-triphosphate + 5'-Deoxyadenosine + L-Methionine + Acceptor (R09394, EC 4.1.99.22). Catalysed by GTP 3',8-cyclase: moaA (QL128_13185).
2. (8S)-3',8-Cyclo-7,8-dihydroguanosine 5'-triphosphate => Precursor Z. (8S)-3',8-Cyclo-7,8-dihydroguanosine 5'-triphosphate + H2O <=> Precursor Z + Diphosphate (R11372, EC 4.6.1.17). Catalysed by cyclic pyranopterin monophosphate synthase: moaC (QL128_13180).
3. Precursor Z => Molybdopterin. Precursor Z + 2 Thiocarboxy-[sulfur-carrier protein] <=> Molybdopterin + 2 Sulfur-carrier protein (R09395, EC 2.8.1.12). Catalysed by molybdopterin synthase catalytic subunit: moaE (QL128_13170).
4. Molybdopterin => Adenylated molybdopterin. ATP + Molybdopterin <=> Diphosphate + Adenylated molybdopterin (R09726, EC 2.7.7.75). Catalysed by molybdopterin adenylyltransferase: mog (QL128_17450).
5. Adenylated molybdopterin => Molybdoenzyme molybdenum cofactor. Adenylated molybdopterin + Molybdate <=> Molybdoenzyme molybdenum cofactor + AMP + H2O (R09735, EC 2.10.1.1). Catalysed by molybdopterin molybdotransferase: moeA (QL128_12985).

Reaction sequence 14
1. IMP => N6-(1,2-Dicarboxyethyl)-AMP. GTP + IMP + L-Aspartate <=> GDP + Orthophosphate + N6-(1,2-Dicarboxyethyl)-AMP (R01135, EC 6.3.4.4). Catalysed by adenylosuccinate synthase: QL128_19330.
2. N6-(1,2-Dicarboxyethyl)-AMP => AMP. N6-(1,2-Dicarboxyethyl)-AMP <=> Fumarate + AMP (R01083, EC 4.3.2.2). Catalysed by adenylosuccinate lyase: purB (QL128_07760).
3. AMP => ADP. ATP + AMP <=> 2 ADP (R00127, EC 2.7.4.3). Catalysed by adenylate kinase: adk (QL128_16560).
4. ADP => ATP. ATP + NDP <=> ADP + Nucleoside triphosphate (R00331, EC 2.7.4.6). Catalysed by nucleoside-diphosphate kinase: ndk.

Reaction sequence 15
1. Octanoyl-[acp] => [Lipoyl-carrier protein E2]-N6-octanoyl-L-lysine. Octanoyl-[acp] + Lipoyl-carrier protein E2 <=> [Lipoyl-carrier protein E2]-N6-octanoyl-L-lysine + Acyl-carrier protein (R12427, EC 2.3.1.181). Catalysed by lipoyl(octanoyl) transferase: lipB (QL128_14075).
2. [Lipoyl-carrier protein E2]-N6-octanoyl-L-lysine => Enzyme N6-(dihydrolipoyl)lysine. [Lipoyl-carrier protein E2]-N6-octanoyl-L-lysine + [Fe-S] cluster scaffold protein carrying a [4Fe-4S]2+ cluster + 2 S-Adenosyl-L-methionine + 2 Reduced [2Fe-2S] ferredoxin + 8 H+ <=> Enzyme N6-(dihydrolipoyl)lysine + [Fe-S] cluster scaffold protein + 2 Hydrogen sulfide + 4 Fe2+ + 2 L-Methionine + 2 5'-Deoxyadenosine + 2 Oxidized [2Fe-2S] ferredoxin (R12423, EC 2.8.1.8). Catalysed by lipoyl synthase: lipA (QL128_14080).
3. From the substrate of step 1: Octanoyl-[acp] => [Glycine cleavage system H]-N6-octanoyl-L-lysine. Octanoyl-[acp] + Glycine cleavage system H <=> [Glycine cleavage system H]-N6-octanoyl-L-lysine + Acyl-carrier protein (R12428, EC 2.3.1.181). Catalysed by lipoyl(octanoyl) transferase: lipB.
4. [Glycine cleavage system H]-N6-octanoyl-L-lysine => Dihydrolipoylprotein. [Glycine cleavage system H]-N6-octanoyl-L-lysine + [Fe-S] cluster scaffold protein carrying a [4Fe-4S]2+ cluster + 2 S-Adenosyl-L-methionine + 2 Reduced [2Fe-2S] ferredoxin + 8 H+ <=> Dihydrolipoylprotein + [Fe-S] cluster scaffold protein + 2 Hydrogen sulfide + 4 Fe2+ + 2 L-Methionine + 2 5'-Deoxyadenosine + 2 Oxidized [2Fe-2S] ferredoxin (R12424, EC 2.8.1.8). Catalysed by lipoyl synthase: lipA.

Reaction sequence 16
1. L-Glutamate => gamma-L-Glutamyl-L-cysteine. ATP + L-Glutamate + L-Cysteine <=> ADP + Orthophosphate + gamma-L-Glutamyl-L-cysteine (R00894, EC 6.3.2.2). Catalysed by glutamate---cysteine ligase: gshA (QL128_14280).
2. gamma-L-Glutamyl-L-cysteine => Glutathione. ATP + gamma-L-Glutamyl-L-cysteine + Glycine <=> ADP + Orthophosphate + Glutathione (R00497, EC 6.3.2.3). Catalysed by glutathione synthase: gshB (QL128_14510).

Reaction sequence 17
1. Uroporphyrinogen III => Precorrin 2. Reaction R03194 (cysG, cobA, hemX), as in step 6 of reaction sequence 6.
2. Precorrin 2 => Sirohydrochlorin. Reaction R03947 (cysG), as in step 7 of reaction sequence 6.
3. Sirohydrochlorin => Cobalt-sirohydrochlorin. Sirohydrochlorin + Cobalt ion <=> Cobalt-sirohydrochlorin + 2 H+ (R05807, EC 4.99.1.3). Catalysed by sirohydrochlorin cobaltochelatase: QL128_04880.
4. Cobalt-sirohydrochlorin => Cobalt-factor III. Cobalt-sirohydrochlorin + S-Adenosyl-L-methionine <=> Cobalt-factor III + S-Adenosyl-L-homocysteine (R05808, EC 2.1.1.151). Catalysed by precorrin-2/cobalt-factor-2 C20-methyltransferase: QL128_04885.
5. Cobalt-factor III => Cobalt-precorrin 4. S-Adenosyl-L-methionine + Cobalt-factor III + Reduced acceptor <=> S-Adenosyl-L-homocysteine + Cobalt-precorrin 4 + Acceptor (R11580, EC 2.1.1.272). Catalysed by precorrin-3B C17-methyltransferase / cobalt-factor III methyltransferase: QL128_04870.
6. Cobalt-precorrin 4 => Cobalt-precorrin 5A. Cobalt-precorrin 4 + S-Adenosyl-L-methionine <=> Cobalt-precorrin 5A + S-Adenosyl-L-homocysteine (R05810, EC 2.1.1.271). Catalysed by precorrin-4/cobalt-precorrin-4 C11-methyltransferase: QL128_04860.
7. Cobalt-precorrin 5A => Cobalt-precorrin 5B. Cobalt-precorrin 5A + H2O <=> Cobalt-precorrin 5B + Acetaldehyde (R07772, EC 3.7.1.12). Catalysed by cobalt-precorrin 5A hydrolase: cbiG (QL128_04865).
8. Cobalt-precorrin 5B => Cobalt-precorrin 6. Cobalt-precorrin 5B + S-Adenosyl-L-methionine <=> Cobalt-precorrin 6 + S-Adenosyl-L-homocysteine (R07773, EC 2.1.1.195). Catalysed by cobalt-precorrin-5B (C1)-methyltransferase: cbiD (QL128_04845).
9. Cobalt-precorrin 6 => Cobalt-dihydro-precorrin 6. Cobalt-precorrin 6 + NADH + H+ <=> Cobalt-dihydro-precorrin 6 + NAD+ (R05812, EC 1.3.1.106). Catalysed by precorrin-6A/cobalt-precorrin-6A reductase: QL128_04875.
10. Cobalt-dihydro-precorrin 6 => Cobalt-precorrin 7. Cobalt-dihydro-precorrin 6 + S-Adenosyl-L-methionine <=> Cobalt-precorrin 7 + S-Adenosyl-L-homocysteine + CO2 (R07774, EC 2.1.1.196). Catalysed by cobalt-precorrin-6B (C15)-methyltransferase: QL128_04855.
11. Cobalt-precorrin 7 => Cobalt-precorrin 8. Cobalt-precorrin 7 + S-Adenosyl-L-methionine <=> Cobalt-precorrin 8 + S-Adenosyl-L-homocysteine (R07775, EC 2.1.1.289). Catalysed by cobalt-precorrin-7 (C5)-methyltransferase: QL128_04850.
12. Cobalt-precorrin 8 <=> Cobyrinate (R05814, EC 5.4.99.60). Catalysed by precorrin-8X/cobalt-precorrin-8 methylmutase: QL128_04840.
13. Cobyrinate => Cob(II)yrinate a,c diamide. Cobyrinate + 2 L-Glutamine + 2 ATP + 2 H2O <=> Cob(II)yrinate a,c diamide + 2 L-Glutamate + 2 ADP + 2 Orthophosphate (R05815, EC 6.3.5.11). Catalysed by cobyrinic acid a,c-diamide synthase: QL128_04830.

Reaction sequence 18 (genes listed for only part of it)
1. Cob(II)yrinate a,c diamide => Adenosyl cobyrinate a,c diamide. 2 ATP + 2 Cob(II)yrinate a,c diamide + [Reduced NADPH---hemoprotein reductase] <=> 2 Triphosphate + 2 Adenosyl cobyrinate a,c diamide + [Oxidized NADPH---hemoprotein reductase] (R12184, EC 2.5.1.17). Catalysed by cob(I)alamin adenosyltransferase: cobO (QL128_09955).
2. Adenosyl cobyrinate a,c diamide => Adenosyl cobyrinate hexaamide. Adenosyl cobyrinate a,c diamide + 4 L-Glutamine + 4 ATP + 4 H2O <=> Adenosyl cobyrinate hexaamide + 4 L-Glutamate + 4 Orthophosphate + 4 ADP (R05225, EC 6.3.5.10). Catalysed by adenosylcobyric acid synthase: QL128_04890.
3. Adenosyl cobyrinate hexaamide => Adenosyl cobinamide. ATP + Adenosyl cobyrinate hexaamide + (R)-1-Aminopropan-2-ol <=> ADP + Orthophosphate + Adenosyl cobinamide (R07302, EC 6.3.1.10). Catalysed by adenosylcobinamide-phosphate synthase: cbiB (QL128_04835).
4. Adenosyl cobinamide => Adenosyl cobinamide phosphate. Adenosyl cobinamide + ATP <=> Adenosyl cobinamide phosphate + ADP (R05221, EC 2.7.1.156). Catalysed by adenosylcobinamide kinase / adenosylcobinamide-phosphate guanylyltransferase: cobU (QL128_04895). Alternatively: Adenosyl cobinamide + GTP <=> Adenosyl cobinamide phosphate + GDP (R06558, EC 2.7.1.156). Catalysed by adenosylcobinamide kinase / adenosylcobinamide-phosphate guanylyltransferase: cobU.
Alternative to steps 3-4: Adenosyl cobyrinate hexaamide => Adenosyl cobinamide phosphate. Adenosyl cobyrinate hexaamide + D-1-Aminopropan-2-ol O-phosphate + ATP <=> Adenosyl cobinamide phosphate + ADP + Orthophosphate (R06529, EC 6.3.1.10). Catalysed by adenosylcobinamide-phosphate synthase: cbiB.
5. Adenosyl cobinamide phosphate => Adenosine-GDP-cobinamide. Adenosyl cobinamide phosphate + GTP <=> Adenosine-GDP-cobinamide + Diphosphate (R05222, EC 2.7.7.62). Catalysed by adenosylcobinamide kinase / adenosylcobinamide-phosphate guanylyltransferase: cobU.
6. New starting compound: Dimethylbenzimidazole => N1-(5-Phospho-alpha-D-ribosyl)-5,6-dimethylbenzimidazole. Nicotinate D-ribonucleotide + Dimethylbenzimidazole <=> Nicotinate + N1-(5-Phospho-alpha-D-ribosyl)-5,6-dimethylbenzimidazole + H+ (R04148, EC 2.4.2.21). Catalysed by nicotinate-nucleotide--dimethylbenzimidazole phosphoribosyltransferase: cobT (QL128_04905).
7. N1-(5-Phospho-alpha-D-ribosyl)-5,6-dimethylbenzimidazole => alpha-Ribazole. Reaction R04594.
8. Adenosine-GDP-cobinamide + alpha-Ribazole => Cobamide coenzyme. Cobamide coenzyme + GMP <=> Adenosine-GDP-cobinamide + alpha-Ribazole (R05223, EC 2.7.8.26). Catalysed by adenosylcobinamide-GDP ribazoletransferase: cobS (QL128_04900).

Reaction sequence 19 (genes listed for only part of it)
1. Chorismate <=> Isochorismate. Reaction R01717.
2. Isochorismate => 2-Succinyl-5-enolpyruvyl-6-hydroxy-3-cyclohexene-1-carboxylate. Isochorismate + 2-Oxoglutarate <=> 2-Succinyl-5-enolpyruvyl-6-hydroxy-3-cyclohexene-1-carboxylate + CO2 (R08165, EC 2.2.1.9). Catalysed by 2-succinyl-5-enolpyruvyl-6-hydroxy-3-cyclohexene-1-carboxylate synthase: menD (QL128_07330).
3. 2-Succinyl-5-enolpyruvyl-6-hydroxy-3-cyclohexene-1-carboxylate => (1R,6R)-6-Hydroxy-2-succinylcyclohexa-2,4-diene-1-carboxylate. 2-Succinyl-5-enolpyruvyl-6-hydroxy-3-cyclohexene-1-carboxylate <=> (1R,6R)-6-Hydroxy-2-succinylcyclohexa-2,4-diene-1-carboxylate + Pyruvate (R08166, EC 4.2.99.20). Catalysed by 2-succinyl-6-hydroxy-2,4-cyclohexadiene-1-carboxylate synthase: menH (QL128_07335).
4. (1R,6R)-6-Hydroxy-2-succinylcyclohexa-2,4-diene-1-carboxylate => 2-Succinylbenzoate. 2-Succinylbenzoate + H2O <=> (1R,6R)-6-Hydroxy-2-succinylcyclohexa-2,4-diene-1-carboxylate (R04031, EC 4.2.1.113). Catalysed by o-succinylbenzoate synthase: menC (QL128_07345).
5. 2-Succinylbenzoate => 2-Succinylbenzoyl-CoA. ATP + 2-Succinylbenzoate + CoA <=> AMP + Diphosphate + 2-Succinylbenzoyl-CoA (R04030, EC 6.2.1.26). Catalysed by o-succinylbenzoate---CoA ligase: menE (QL128_07350).
6. 2-Succinylbenzoyl-CoA => 1,4-Dihydroxy-2-naphthoyl-CoA. 2-Succinylbenzoyl-CoA <=> 1,4-Dihydroxy-2-naphthoyl-CoA + H2O (R07263, EC 4.1.3.36). Catalysed by naphthoate synthase: menB (QL128_07340).
7. 1,4-Dihydroxy-2-naphthoyl-CoA => 1,4-Dihydroxy-2-naphthoate. 1,4-Dihydroxy-2-naphthoyl-CoA + H2O <=> 1,4-Dihydroxy-2-naphthoate + CoA (R07262, EC 3.1.2.28). Catalysed by 1,4-dihydroxy-2-naphthoyl-CoA hydrolase: QL128_09355.
8. 1,4-Dihydroxy-2-naphthoate + all-trans-Polyprenyl diphosphate => Demethylmenaquinol. all-trans-Polyprenyl diphosphate + 1,4-Dihydroxy-2-naphthoate <=> Demethylmenaquinol + Diphosphate + CO2 (R10757, EC 2.5.1.74). Catalysed by 1,4-dihydroxy-2-naphthoate polyprenyltransferase: QL128_20335.
9. Demethylmenaquinol => Menaquinol. Demethylmenaquinol + S-Adenosyl-L-methionine <=> Menaquinol + S-Adenosyl-L-homocysteine (R09736, EC 2.1.1.163). Catalysed by demethylmenaquinone methyltransferase / 2-methoxy-6-polyprenyl-1,4-benzoquinol methylase: ubiE.

Reaction sequence 20 (genes listed for only part of it)
1. Uroporphyrinogen III => Precorrin 2. Reaction R03194 (cysG, cobA, hemX), as in step 6 of reaction sequence 6.
2. Precorrin 2 => Precorrin 3A. S-Adenosyl-L-methionine + Precorrin 2 <=> S-Adenosyl-L-homocysteine + Precorrin 3A + H+ (R03948, EC 2.1.1.130). Catalysed by precorrin-2/cobalt-factor-2 C20-methyltransferase: QL128_04885.
3. Precorrin 3A => Precorrin 3B. Reaction R05217.
4. Precorrin 3B => Precorrin 4. S-Adenosyl-L-methionine + Precorrin 3B <=> S-Adenosyl-L-homocysteine + Precorrin 4 (R05180, EC 2.1.1.131). Catalysed by precorrin-3B C17-methyltransferase / cobalt-factor III methyltransferase: QL128_04870.
5. Precorrin 4 => Precorrin 5. S-Adenosyl-L-methionine + Precorrin 4 <=> S-Adenosyl-L-homocysteine + Precorrin 5 (R05181, EC 2.1.1.133). Catalysed by precorrin-4/cobalt-precorrin-4 C11-methyltransferase: QL128_04860.
6. Precorrin 5 => Precorrin 6X. Reaction R05219.
7. Precorrin 6X => Precorrin 6Y. Precorrin 6Y + NADP+ <=> Precorrin 6X + NADPH + H+ (R05150, EC 1.3.1.54). Catalysed by precorrin-6A/cobalt-precorrin-6A reductase: QL128_04875.
8. Precorrin 6Y => Precorrin 8X. Reaction R05149.
9. Precorrin 8X <=> Hydrogenobyrinate (R05177, EC 5.4.99.61). Catalysed by precorrin-8X/cobalt-precorrin-8 methylmutase: QL128_04840.
10. Hydrogenobyrinate => Hydrogenobyrinate a,c diamide. Hydrogenobyrinate + 2 L-Glutamine + 2 ATP + 2 H2O <=> Hydrogenobyrinate a,c diamide + 2 Orthophosphate + 2 L-Glutamate + 2 ADP (R05224, EC 6.3.5.9). Catalysed by cobyrinic acid a,c-diamide synthase: QL128_04830.
11. Hydrogenobyrinate a,c diamide => Cob(II)yrinate a,c diamide. Reaction R05227.

Reaction sequence 21 (genes listed for only part of it)
1. L-Valine <=> 3-Methyl-2-oxobutanoic acid. L-Valine + 2-Oxoglutarate <=> 3-Methyl-2-oxobutanoic acid + L-Glutamate (R01214, EC 2.6.1.42). Catalysed by branched-chain amino acid aminotransferase: QL128_19770.
2. 3-Methyl-2-oxobutanoic acid => 2-Dehydropantoate. 5,10-Methylenetetrahydrofolate + 3-Methyl-2-oxobutanoic acid + H2O <=> Tetrahydrofolate + 2-Dehydropantoate (R01226, EC 2.1.2.11). Catalysed by 3-methyl-2-oxobutanoate hydroxymethyltransferase: panB (QL128_04360).
3. 2-Dehydropantoate => (R)-Pantoate. (R)-Pantoate + NADP+ <=> 2-Dehydropantoate + NADPH + H+ (R02472, EC 1.1.1.169). Catalysed by 2-dehydropantoate 2-reductase: panE (QL128_16955).
4. New starting compound: L-Aspartate => beta-Alanine. Reaction R00489.
5. (R)-Pantoate + beta-Alanine => Pantothenate. ATP + (R)-Pantoate + beta-Alanine <=> AMP + Diphosphate + Pantothenate (R02473, EC 6.3.2.1). Catalysed by pantoate--beta-alanine ligase: panC (QL128_04365).

Reaction sequence 22 (genes listed for only part of it)
1. Tetrahydrofolate => 5,10-Methylenetetrahydrofolate. 5,10-Methylenetetrahydrofolate + Glycine + H2O <=> Tetrahydrofolate + L-Serine (R00945, EC 2.1.2.1). Catalysed by glycine hydroxymethyltransferase: glyA (QL128_06415).
2. 5,10-Methylenetetrahydrofolate <=> 5,10-Methenyltetrahydrofolate. 5,10-Methylenetetrahydrofolate + NADP+ <=> 5,10-Methenyltetrahydrofolate + NADPH (R01220, EC 1.5.1.5). Catalysed by methylenetetrahydrofolate dehydrogenase (NADP+) / methenyltetrahydrofolate cyclohydrolase: folD (QL128_16400).
3. 5,10-Methenyltetrahydrofolate <=> 10-Formyltetrahydrofolate. 5,10-Methenyltetrahydrofolate + H2O <=> 10-Formyltetrahydrofolate + H+ (R01655, EC 3.5.4.9). Catalysed by methylenetetrahydrofolate dehydrogenase (NADP+) / methenyltetrahydrofolate cyclohydrolase: folD.
4. 10-Formyltetrahydrofolate => Tetrahydrofolate. Reaction R00943.

Further reactions
Coproporphyrin III => Fe-coproporphyrin III. Fe-coproporphyrin III + 2 H+ <=> Coproporphyrin III + Fe2+ (R11329, EC 4.99.1.9). Catalysed by protoporphyrin/coproporphyrin ferrochelatase: hemH.
Nicotinate D-ribonucleotide => Deamino-NAD+. ATP + Nicotinate D-ribonucleotide <=> Diphosphate + Deamino-NAD+ (R03005, EC 2.7.7.18). Catalysed by nicotinate-nucleotide adenylyltransferase: nadD (QL128_14030).
Deamino-NAD+ => NAD+. ATP + Deamino-NAD+ + L-Glutamine + H2O <=> AMP + Diphosphate + NAD+ + L-Glutamate (R00257, EC 6.3.5.1). Catalysed by NAD+ synthase (glutamine-hydrolysing): QL128_05335.
D-Fructose 6-phosphate => D-Mannose 6-phosphate. D-Mannose 6-phosphate <=> D-Fructose 6-phosphate (R00772, EC 5.3.1.8). Catalysed by mannose-6-phosphate isomerase: manA (QL128_10090).
D-Glucose 1-phosphate => UDP-glucose. UTP + D-Glucose 1-phosphate <=> Diphosphate + UDP-glucose (R00289, EC 2.7.7.9). Catalysed by UTP--glucose-1-phosphate uridylyltransferase: galU (QL128_09795).
UDP-glucose => UDP-glucuronate. UDP-glucose + H2O + 2 NAD+ <=> UDP-glucuronate + 2 NADH + 2 H+ (R00286, EC 1.1.1.22). Catalysed by UDPglucose 6-dehydrogenase: QL128_09800.
3-Aminopropanal => beta-Alanine. 3-Aminopropanal + NAD+ + H2O <=> beta-Alanine + NADH + H+ (R00904, EC 1.2.1.3). Catalysed by aldehyde dehydrogenase (NAD+): QL128_04230.
8-Amino-7-(carboxyamino)nonanoate => Dethiobiotin. 8-Amino-7-(carboxyamino)nonanoate + ATP <=> Dethiobiotin + ADP + Orthophosphate (R12934, EC 6.3.3.3). Catalysed by dethiobiotin synthetase: bioD.
Chorismate => 4-Amino-4-deoxychorismate. Chorismate + L-Glutamine <=> 4-Amino-4-deoxychorismate + L-Glutamate (R01716, EC 2.6.1.85). Catalysed by para-aminobenzoate synthetase component II: QL128_01560; para-aminobenzoate synthetase component I: pabB (QL128_08185).
4-Amino-4-deoxychorismate => 4-Aminobenzoate. 4-Amino-4-deoxychorismate <=> 4-Aminobenzoate + Pyruvate (R05553, EC 4.1.3.38). Catalysed by 4-amino-4-deoxychorismate lyase: pabC (QL128_07655).
Phylloquinone => Phylloquinol. Phylloquinone + NADH + H+ <=> Phylloquinol + NAD+ (R03816, EC 1.6.5.2). Catalysed by NAD(P)H dehydrogenase (quinone): QL128_17775.
Heme => Heme O. Heme + H2O + trans,trans-Farnesyl diphosphate <=> Heme O + Diphosphate (R07411, EC 2.5.1.141). Catalysed by heme o synthase: cyoE (QL128_16940).
GTP => 7,8-Dihydroneopterin 3'-triphosphate. GTP + H2O <=> 7,8-Dihydroneopterin 3'-triphosphate + Formate (R00424, EC 3.5.4.16). Catalysed by GTP cyclohydrolase IA: folE.
7,8-Dihydroneopterin 3'-triphosphate => 6-Pyruvoyltetrahydropterin. 7,8-Dihydroneopterin 3'-triphosphate <=> 6-Pyruvoyltetrahydropterin + Triphosphate (R04286, EC 4.2.3.12). Catalysed by 6-pyruvoyltetrahydropterin/6-carboxytetrahydropterin synthase: queD (QL128_03685).
4-Methyl-5-(2-phosphooxyethyl)thiazole + 4-Amino-5-hydroxymethyl-2-methylpyrimidine diphosphate => Thiamin monophosphate. 4-Amino-5-hydroxymethyl-2-methylpyrimidine diphosphate + 4-Methyl-5-(2-phosphooxyethyl)thiazole <=> Diphosphate + Thiamin monophosphate (R03223, EC 2.5.1.3). Catalysed by thiamine-phosphate pyrophosphorylase: thiE.
Menaquinone => Menaquinol. Menaquinone + H+ + NADH <=> Menaquinol + NAD+ (R02964, EC 1.6.5.2). Catalysed by NAD(P)H dehydrogenase (quinone): QL128_17775.
NAD+ => NADP+. ATP + NAD+ <=> ADP + NADP+ (R00104, EC 2.7.1.23). Catalysed by NAD+ kinase: nadK (QL128_05975).
Dihydrofolate <=> Folate. Dihydrofolate + NAD+ <=> Folate + NADH + H+ (R02235, EC 1.5.1.3). Catalysed by dihydrofolate reductase: folA.
Folate => Tetrahydrofolate. Tetrahydrofolate + 2 NAD+ <=> Folate + 2 NADH + 2 H+ (R00937, EC 1.5.1.3). Catalysed by dihydrofolate reductase: folA.
Tetrahydrofolate <=> THF-L-glutamate. ATP + Tetrahydrofolate + L-Glutamate <=> ADP + Orthophosphate + THF-L-glutamate (R00942, EC 6.3.2.17). Catalysed by dihydrofolate synthase / folylpolyglutamate synthase: folC.
Folate => Tetrahydrofolate. Tetrahydrofolate + 2 NADP+ <=> Folate + 2 NADPH + 2 H+ (R00940, EC 1.5.1.3). Catalysed by dihydrofolate reductase: folA.
Dihydrofolate <=> Folate. Dihydrofolate + NADP+ <=> Folate + NADPH + H+ (R02236, EC 1.5.1.3). Catalysed by dihydrofolate reductase: folA.
UDP-glucuronate <=> UDP-D-galacturonate (R01385, EC 5.1.3.6). Catalysed by UDP-glucuronate 4-epimerase: QL128_09805.
4-Amino-5-hydroxymethyl-2-methylpyrimidine => 4-Amino-2-methyl-5-(phosphooxymethyl)pyrimidine. ATP + 4-Amino-5-hydroxymethyl-2-methylpyrimidine <=> ADP + 4-Amino-2-methyl-5-(phosphooxymethyl)pyrimidine (R03471, EC 2.7.1.49). Catalysed by hydroxymethylpyrimidine/phosphomethylpyrimidine kinase: thiD.
Enzyme N6-(dihydrolipoyl)lysine <=> Enzyme N6-(lipoyl)lysine. Enzyme N6-(dihydrolipoyl)lysine + NAD+ <=> Enzyme N6-(lipoyl)lysine + NADH + H+ (R07618, EC 1.8.1.4). Catalysed by dihydrolipoyl dehydrogenase: lpdA (QL128_04545).
Pyridoxal <=> Pyridoxal phosphate. ATP + Pyridoxal <=> ADP + Pyridoxal phosphate (R00174, EC 2.7.1.35). Catalysed by pyridoxine kinase: pdxY (QL128_09470).
L-Methionine => S-Adenosyl-L-methionine. Orthophosphate + Diphosphate + S-Adenosyl-L-methionine <=> ATP + L-Methionine + H2O (R00177, EC 2.5.1.6). Catalysed by S-adenosylmethionine synthetase: metK (QL128_04205).
Nicotinamide => Nicotinate. Nicotinamide + H2O <=> Nicotinate + Ammonia (R01268, EC 3.5.1.19). Catalysed by nicotinamidase/pyrazinamidase: pncA (QL128_09740).
Nicotinate => Nicotinate D-ribonucleotide. Nicotinate D-ribonucleotide + Diphosphate + ADP + Orthophosphate <=> Nicotinate + 5-Phospho-alpha-D-ribose 1-diphosphate + ATP + H2O + H+ (R01724, EC 6.3.4.21). Catalysed by nicotinate phosphoribosyltransferase: pncB (QL128_12540).
Cob(I)alamin => Cobamide coenzyme. ATP + Cob(I)alamin <=> Triphosphate + Cobamide coenzyme (R01492, EC 2.5.1.17). Catalysed by cob(I)alamin adenosyltransferase: cobO.
Pyridoxine <=> Pyridoxine phosphate. ATP + Pyridoxine <=> ADP + Pyridoxine phosphate (R01909, EC 2.7.1.35). Catalysed by pyridoxine kinase: pdxY.
L-Cysteine => [Enzyme]-S-sulfanylcysteine. [Enzyme]-cysteine + L-Cysteine <=> [Enzyme]-S-sulfanylcysteine + L-Alanine (R07460, EC 2.8.1.7). Catalysed by cysteine desulfurase: QL128_00745, QL128_06440.
7,8-Dihydrobiopterin => Tetrahydrobiopterin. Tetrahydrobiopterin + NADP+ <=> 7,8-Dihydrobiopterin + NADPH + H+ (R11765, EC 1.5.1.3). Catalysed by dihydrofolate reductase: folA.
THF-polyglutamate <=> THF-polyglutamate. ATP + THF-polyglutamate(n) + L-Glutamate <=> ADP + Orthophosphate + THF-polyglutamate(n+1) (R04241, EC 6.3.2.17). Catalysed by dihydrofolate synthase / folylpolyglutamate synthase: folC.

This pathway is Biosynthesis of cofactors - Xenorhabdus griffiniae.
KEGG pathway xgr01240

Modules complete in this genome
Riboflavin biosynthesis, plants and bacteria, GTP => riboflavin/FMN/FAD (M00125)
Tetrahydrofolate biosynthesis, GTP => THF (M00126)
Thiamine biosynthesis, prokaryotes, AIR (+ DXP/tyrosine) => TMP/TPP (M00127)
Adenine ribonucleotide biosynthesis, IMP => ADP,ATP (M00049)
De novo pyrimidine biosynthesis, glutamine (+ PRPP) => UMP (M00051)
Pyrimidine ribonucleotide biosynthesis, UMP => UDP/UTP,CDP/CTP (M00052)
Ubiquinone biosynthesis, prokaryotes, chorismate (+ polyprenyl-PP) => ubiquinol (M00117)
Glutathione biosynthesis, glutamate => glutathione (M00118)
Coenzyme A biosynthesis, pantothenate => CoA (M00120)
Heme biosynthesis, plants and bacteria, glutamate => heme (M00121)
Biotin biosynthesis, pimeloyl-ACP/CoA => biotin (M00123)
Pyridoxal phosphate biosynthesis, erythrose-4P => pyridoxal-P (M00124)
Pimeloyl-ACP biosynthesis, BioC-BioH pathway, malonyl-ACP => pimeloyl-ACP (M00572)
Siroheme biosynthesis, glutamyl-tRNA => siroheme (M00846)
Lipoic acid biosynthesis, plants and bacteria, octanoyl-ACP => dihydrolipoyl-E2/H (M00881)
Molybdenum cofactor biosynthesis, GTP => molybdenum cofactor (M00880)
